Vitamin B6 metabolism in an organism or community that the file does not name
Subsystem of GCF_001421965 (apachecolab/GEM-Generation-Pipeline), a genome-scale metabolic model of an organism or community that the file does not name. It holds 3 reactions and 1 gene.
The model file names no subsystems; reactions are grouped by the subsystem or pathway that their identifiers have in BiGG, VMH, KEGG or MetaCyc, so a group may be only a fragment of its pathway.

1. Pyridoxamine-pyruvic transaminase
   Pyridoxamine + Pyruvate <-> L-Alanine + Pyridoxal  (cytosol)

2. Pyridoxine:NADP+ 4-oxidoreductase, EC 1.1.1.65
   H+ + NADPH + Pyridoxal -> NADP+ + Pyridoxine  (cytosol)

3. Pyridoxine oxidase, EC 1.1.3.12, 1.4.3.5
   O2 + Pyridoxine -> Hydrogen peroxide + Pyridoxal  (cytosol)
   Genes: WP_055999090.1